# Secondary Metabolites: Leucine Biosynthesis (SMP0466651)

Organism: Bacteroides sp. D1
Category: Metabolite Pathway / Metabolic
Propagated by homology from SMP0000996

## Summary
Leucine biosynthesis involves a five-step conversion process starting with a 3-methyl-2-oxovaleric acid interacting with acetyl-CoA and a water molecule through a 2-isopropylmalate synthase resulting in Coenzyme A, hydrogen Ion and 2-isopropylmalic acid. The latter compound reacts with isopropylmalate isomerase which dehydrates the compound resulting in a Isopropylmaleate. This compound reacts with water through a isopropylmalate isomerase resulting in 3-isopropylmalate. This compound interacts with a NAD-driven D-malate / 3-isopropylmalate dehydrogenase results in 2-isopropyl-3-oxosuccinate. This compound interacts spontaneously with hydrogen resulting in the release of carbon dioxide and ketoleucine. Ketoleucine interacts in a reversible reaction with L-glutamic acid through a branched-chain amino-acid aminotransferase resulting in Oxoglutaric acid and L-leucine. 2-isopropylmalate synthase and terminal transaminase TyrB can both be suppressed by leucine. 2-keto-isovalerate and tyrosine can both inhibit the TyrB, which lead to absence of IlvE activity. Without IlvE activity, 2-ketoisocaproate could not convert to leucine since branched-chain amino-acid aminotransferase (IlvE) is the only enzyme to facilitate the reaction.